Aminosugar metabolism in Klebsiella pneumoniae subsp pneumoniae KPNIH7
Subsystem of AGORA2 Klebsiella pneumoniae subsp pneumoniae KPNIH7, a genome-scale metabolic model of Klebsiella pneumoniae subsp pneumoniae KPNIH7, version 2.01. It holds 16 reactions and 26 genes.
Reactions are grouped by the subsystem they have in other AGORA2 strains.

1. CDPglucose 4,6-hydro-lyase, EC 4.2.1.45
   CDPglucose -> CDP-4-dehydro-6-deoxy-D-glucose + H2O  (cytoplasm)
   Genes: KPNIH7_RS11845 or WP_004151699.1

2. UDPglucosamine 4-epimerase
   UDP-glucosamine <-> UDP-galactosamine  (cytoplasm)
   Genes: KPNIH7_RS11950 or WP_002895150.1

3. Phosphoacetylglucosamine Mutase, EC 5.4.2.3
   N-acetyl-D-glucosamine 6-phosphate(2-) <-> N-Acetyl-D-glucosamine 1-phosphate  (cytoplasm)
   Genes: KPNIH7_RS15595 or WP_004151380.1

4. UDP-N-Acetylglucosamine Diphosphorylase, EC 2.7.7.23
   N-Acetyl-D-glucosamine 1-phosphate + H+ + UTP -> Diphosphate + UDP-N-acetyl-alpha-D-glucosamine(2-)  (cytoplasm)
   Genes: 1094167.3.3645_5_4.peg

5. UDP-N-acetylglucosamine 2-epimerase, EC 5.1.3.14
   UDP-N-acetyl-alpha-D-glucosamine(2-) <-> UDP-N-acetyl-D-mannosamine  (cytoplasm)
   Genes: WP_002883297.1 or KPNIH7_RS05735

6. UDP-N-acetyl-D-mannosamine oxidoreductase, EC 1.1.1.336
   H2O + 2 NAD+ + UDP-N-acetyl-D-mannosamine -> 3 H+ + 2 NADH + UDP-N-acetyl-D-mannosaminouronate  (cytoplasm)
   Genes: WP_002883302.1 or KPNIH7_RS05740

7. UDP-N-acetyl-D-glucosamine 2-epimerase (Hydrolysis), EC 3.2.1.183, 5.1.3.14, 5.1.3.7
   H2O + UDP-N-acetyl-alpha-D-glucosamine(2-) <-> N-acetyl-D-mannosamine + H+ + UDP  (cytoplasm)
   Genes: KPNIH7_RS05735 or WP_002883297.1

8. N-Acetyl-D-Mannosamine Kinase, EC 2.7.1.60
   N-acetyl-D-mannosamine + ATP -> N-acetyl-D-mannosamine 6-phosphate(2-) + ADP + H+  (cytoplasm)
   Genes: KPNIH7_RS07125

9. N-acetylmannosamine 6-phosphate epimerase, EC 5.1.3.9
   N-acetyl-D-mannosamine 6-phosphate(2-) <-> N-acetyl-D-glucosamine 6-phosphate(2-)  (cytoplasm)
   Genes: KPNIH7_RS24155 or WP_002918463.1

10. N-Acetylglucosamine-6-Phosphate Deacetylase, EC 3.5.1.25
   N-acetyl-D-glucosamine 6-phosphate(2-) + H2O -> Acetate + D-Glucosamine 6-phosphate  (cytoplasm)
   Genes: KPNIH7_RS16280 or WP_002894747.1

11. Glucosamine-6-Phosphate Deaminase, EC 3.5.99.6
   D-Glucosamine 6-phosphate + H2O -> D-Fructose 6-phosphate + Ammonium  (cytoplasm)
   Genes: WP_004151545.1 or WP_002894749.1 or KPNIH7_RS16285

12. Glutamine-Fructose-6-Phosphate Transaminase, EC 2.6.1.16
   D-Fructose 6-phosphate + L-glutamine -> D-Glucosamine 6-phosphate + L-glutamate  (cytoplasm)
   Genes: 1094167.3.3644.peg or 1094167.3.4603.peg

13. N-Acetyl-D-mannosamine 6-phosphate hydrolase
   N-acetyl-D-mannosamine + phosphate <-> N-acetyl-D-mannosamine 6-phosphate(2-) + H2O  (cytoplasm)
   Genes: WP_002911505.1

14. UDP-N-Acetylglucosamine 4-Epimerase, EC 5.1.3.7
   UDP-N-acetyl-alpha-D-glucosamine(2-) <-> UDP-N-acetyl-D-galactosamine(2-)  (cytoplasm)
   Genes: KPNIH7_RS11950 or WP_002895150.1 or KPNIH7_RS11950

15. UDP-N-acetylglucosamine acyltransferase, EC 2.3.1.129
   (R)-3-Hydroxytetradecanoyl-[acyl-carrier protein] + UDP-N-acetyl-alpha-D-glucosamine(2-) <-> acyl carrier protein + UDP-3-O-(3-hydroxytetradecanoyl)-N-acetylglucosamine  (cytoplasm)
   Genes: WP_002889371.1 or KPNIH7_RS08200

16. UDP-N-acetylglucosamine 1-carboxyvinyltransferase (EC 2.5.1.7)
   Phosphoenolpyruvate + UDP-N-acetyl-alpha-D-glucosamine(2-) <-> phosphate + UDP-N-acetyl-3-O-(1-carboxyvinyl)-D-glucosamine  (cytoplasm)
   Genes: WP_002918382.1 or KPNIH7_RS24020

Genes: KPNIH7_RS15595, WP_004151380.1, KPNIH7_RS16280, WP_002894747.1, KPNIH7_RS24155, WP_002918463.1, KPNIH7_RS07125, WP_002911505.1, KPNIH7_RS11845, WP_004151699.1, KPNIH7_RS11950, WP_002895150.1, WP_004151545.1, WP_002894749.1, KPNIH7_RS16285, 1094167.3.3644.peg, 1094167.3.4603.peg, WP_002883302.1, KPNIH7_RS05740, WP_002883297.1, KPNIH7_RS05735, WP_002889371.1, KPNIH7_RS08200, WP_002918382.1, KPNIH7_RS24020, 1094167.3.3645_5_4.peg